D-galactose degradation I (Leloir pathway) in an organism or community that the file does not name
Subsystem of SRR22360815_bin.18 (ParkinsonLab/Chicken_microbiome), a genome-scale metabolic model of an organism or community that the file does not name. It holds 5 reactions and 1 gene.
The model file names no subsystems; reactions are grouped by the subsystem or pathway that their identifiers have in BiGG, VMH, KEGG or MetaCyc, so a group may be only a fragment of its pathway.

- Glucose-1-phosphate <=> D-glucose-6-phosphate in the cytosol. alpha-D-Glucose 1-phosphate 1,6-phosphomutase (EC 5.4.2.2, 2.7.5.1), encoded by k141_113151_338_1705. KEGG R08639; MetaNetX MNXR102548.
- Ribose 1-phosphate <=> ribose-5-phosphate in the cytosol. D-Ribose 1,5-phosphomutase (EC 5.4.2.2, 2.7.5.1), encoded by k141_113151_338_1705. MetaNetX MNXR106810.
- alpha-D-Hexose 1-phosphate <=> alpha-D-Hexose 6-phosphate in the cytosol. alpha-D-Hexose 1-phosphate 1,6-phosphomutase (EC 5.4.2.2, 2.7.5.1), encoded by k141_113151_338_1705. KEGG R03319; MetaNetX MNXR108091.
- Glucose-1-phosphate <=> beta-D-Glucose 6-phosphate in the cytosol. alpha-D-glucose 1,6-phosphomutase (EC 5.4.2.2, 2.7.5.1), encoded by k141_113151_338_1705.
- Ribose 1-phosphate <=> alpha-D-Ribose 5-phosphate in the cytosol. D-Ribose 1,5-phosphomutase (EC 5.4.2.2, 2.7.5.1), encoded by k141_113151_338_1705.